Pathway: Metabolic pathways - Escherichia coli LY180 (part 3 of 9)
KEGG pathway ecol01100
Organism: Escherichia coli LY180 (Prokaryotes > Bacteria > Enterobacteria > Escherichia)
The steps and any description are KEGG's general ones. This genome's genes are matched to them by orthology.

[Phenylacetate degradation, phenylaxetate => acetyl-CoA/succinyl-CoA (module M00878, complete in this genome)]
8. (3S)-3-Hydroxyadipyl-CoA <=> 3-Oxoadipyl-CoA. (3S)-3-Hydroxyadipyl-CoA + NAD+ <=> 3-Oxoadipyl-CoA + NADH + H+ (R06941, EC 1.1.1.157, 1.1.1.35). Catalysed by 3-hydroxybutyryl-CoA dehydrogenase: LY180_07295; 3-hydroxyacyl-CoA dehydrogenase / enoyl-CoA hydratase / 3-hydroxybutyryl-CoA epimerase: fadJ; 3-hydroxyacyl-CoA dehydrogenase / enoyl-CoA hydratase / 3-hydroxybutyryl-CoA epimerase / enoyl-CoA isomerase: fadB.
9. 3-Oxoadipyl-CoA <=> Succinyl-CoA. Succinyl-CoA + Acetyl-CoA <=> CoA + 3-Oxoadipyl-CoA (R00829, EC 2.3.1.16, 2.3.1.174). Catalysed by acetyl-CoA acyltransferase: fadI, fadA; 3-oxo-5,6-didehydrosuberyl-CoA/3-oxoadipyl-CoA thiolase: fadA.

[Thiamine biosynthesis, prokaryotes, AIR (+ DXP/tyrosine) => TMP/TPP (module M00127, complete in this genome)]
1. Sulfur-carrier protein <=> Adenylyl-[sulfur-carrier protein]. Sulfur-carrier protein + ATP <=> Adenylyl-[sulfur-carrier protein] + Diphosphate (R07459, EC 2.7.7.73). Catalysed by sulfur carrier protein ThiS adenylyltransferase: LY180_20935.
2. Adenylyl-[sulfur-carrier protein] <=> Thiocarboxy-[sulfur-carrier protein]. [Enzyme]-S-sulfanylcysteine + Adenylyl-[sulfur-carrier protein] + Reduced acceptor <=> AMP + Thiocarboxy-[sulfur-carrier protein] + [Enzyme]-cysteine + Acceptor (R07461, EC 2.8.1.4). Catalysed by tRNA uracil 4-sulfurtransferase: LY180_02445.
3. New starting compound: L-Tyrosine <=> Iminoglycine. L-Tyrosine + S-Adenosyl-L-methionine + Reduced acceptor <=> Iminoglycine + 4-Cresol + 5'-Deoxyadenosine + L-Methionine + Acceptor (R10246, EC 4.1.99.19). Catalysed by 2-iminoacetate synthase: thiH (LY180_20920).
4. 1-Deoxy-D-xylulose 5-phosphate + Iminoglycine + Thiocarboxy-[sulfur-carrier protein] <=> 2-[(2R,5Z)-2-Carboxy-4-methylthiazol-5(2H)-ylidene]ethyl phosphate. 1-Deoxy-D-xylulose 5-phosphate + Iminoglycine + Thiocarboxy-[sulfur-carrier protein] <=> 2-[(2R,5Z)-2-Carboxy-4-methylthiazol-5(2H)-ylidene]ethyl phosphate + Sulfur-carrier protein + 2 H2O (R10247, EC 2.8.1.10). Catalysed by thiazole synthase: LY180_20925.
5. 2-[(2R,5Z)-2-Carboxy-4-methylthiazol-5(2H)-ylidene]ethyl phosphate <=> 2-(2-Carboxy-4-methylthiazol-5-yl)ethyl phosphate. Reaction R09977. No gene is listed for this step.
6. New starting compound: Aminoimidazole ribotide <=> 4-Amino-2-methyl-5-(phosphooxymethyl)pyrimidine. Aminoimidazole ribotide + S-Adenosyl-L-methionine <=> 4-Amino-2-methyl-5-(phosphooxymethyl)pyrimidine + 5'-Deoxyadenosine + L-Methionine + Formate + CO (R03472, EC 4.1.99.17). Catalysed by phosphomethylpyrimidine synthase: LY180_20945.
7. 4-Amino-2-methyl-5-(phosphooxymethyl)pyrimidine <=> 4-Amino-5-hydroxymethyl-2-methylpyrimidine diphosphate. ATP + 4-Amino-2-methyl-5-(phosphooxymethyl)pyrimidine <=> ADP + 4-Amino-5-hydroxymethyl-2-methylpyrimidine diphosphate (R04509, EC 2.7.4.7). Catalysed by hydroxymethylpyrimidine/phosphomethylpyrimidine kinase: LY180_10995.
8. 4-Amino-5-hydroxymethyl-2-methylpyrimidine diphosphate + 2-(2-Carboxy-4-methylthiazol-5-yl)ethyl phosphate <=> Thiamin monophosphate. 4-Amino-5-hydroxymethyl-2-methylpyrimidine diphosphate + 2-(2-Carboxy-4-methylthiazol-5-yl)ethyl phosphate <=> Thiamin monophosphate + Diphosphate + CO2 (R10712, EC 2.5.1.3). Catalysed by thiamine-phosphate pyrophosphorylase: LY180_20940.
9. Thiamin monophosphate <=> Thiamin diphosphate. ATP + Thiamin monophosphate <=> ADP + Thiamin diphosphate (R00617, EC 2.7.4.16). Catalysed by thiamine-monophosphate kinase: LY180_02415.

[Deoxyribonucleotide biosynthesis, ADP/GDP/CDP/UDP => dATP/dGTP/dCTP/dUTP (module M00053, complete in this genome)]
1. ADP <=> dADP. dADP + Thioredoxin disulfide + H2O <=> Thioredoxin + ADP (R02017, EC 1.17.4.1). Catalysed by ribonucleoside-diphosphate reductase alpha chain: LY180_11625, LY180_13550; ribonucleoside-diphosphate reductase beta chain: LY180_11630, LY180_13555.
2. dADP <=> dATP. ATP + dADP <=> ADP + dATP (R01137, EC 2.7.4.6). Catalysed by nucleoside-diphosphate kinase: LY180_12910.
3. New starting compound: GDP <=> dGDP. dGDP + Thioredoxin disulfide + H2O <=> GDP + Thioredoxin (R02019, EC 1.17.4.1). Catalysed by ribonucleoside-diphosphate reductase alpha chain: LY180_11625, LY180_13550; ribonucleoside-diphosphate reductase beta chain: LY180_11630, LY180_13555.
4. dGDP <=> dGTP. ATP + dGDP <=> ADP + dGTP (R01857, EC 2.7.4.6). Catalysed by nucleoside-diphosphate kinase: LY180_12910.
5. New starting compound: CDP <=> dCDP. dCDP + Thioredoxin disulfide + H2O <=> Thioredoxin + CDP (R02024, EC 1.17.4.1). Catalysed by ribonucleoside-diphosphate reductase alpha chain: LY180_11625, LY180_13550; ribonucleoside-diphosphate reductase beta chain: LY180_11630, LY180_13555.
6. dCDP <=> dCTP. ATP + dCDP <=> ADP + dCTP (R02326, EC 2.7.4.6). Catalysed by nucleoside-diphosphate kinase: LY180_12910.
7. New starting compound: UDP <=> dUDP. dUDP + Thioredoxin disulfide + H2O <=> Thioredoxin + UDP (R02018, EC 1.17.4.1). Catalysed by ribonucleoside-diphosphate reductase alpha chain: LY180_11625, LY180_13550; ribonucleoside-diphosphate reductase beta chain: LY180_11630, LY180_13555.
8. dUDP <=> dUTP. ATP + dUDP <=> ADP + dUTP (R02331, EC 2.7.4.6). Catalysed by nucleoside-diphosphate kinase: LY180_12910.

[KDO2-lipid A biosynthesis, Raetz pathway, LpxL-LpxM type (module M00060, complete in this genome)]
1. UDP-N-acetyl-alpha-D-glucosamine <=> UDP-3-O-(3-hydroxytetradecanoyl)-N-acetylglucosamine. (3R)-3-Hydroxytetradecanoyl-[acyl-carrier protein] + UDP-N-acetyl-alpha-D-glucosamine <=> Acyl-carrier protein + UDP-3-O-(3-hydroxytetradecanoyl)-N-acetylglucosamine (R04567, EC 2.3.1.129). Catalysed by UDP-N-acetylglucosamine acyltransferase: LY180_00875.
2. UDP-3-O-(3-hydroxytetradecanoyl)-N-acetylglucosamine <=> UDP-3-O-(3-hydroxytetradecanoyl)-D-glucosamine. UDP-3-O-(3-hydroxytetradecanoyl)-N-acetylglucosamine + H2O <=> UDP-3-O-(3-hydroxytetradecanoyl)-D-glucosamine + Acetate (R04587, EC 3.5.1.108). Catalysed by UDP-3-O-[3-hydroxymyristoyl] N-acetylglucosamine deacetylase: lpxC (LY180_00470).
3. UDP-3-O-(3-hydroxytetradecanoyl)-D-glucosamine <=> UDP-2,3-bis(3-hydroxytetradecanoyl)glucosamine. UDP-3-O-(3-hydroxytetradecanoyl)-D-glucosamine + (3R)-3-Hydroxytetradecanoyl-[acyl-carrier protein] <=> UDP-2,3-bis(3-hydroxytetradecanoyl)glucosamine + Acyl-carrier protein (R04550, EC 2.3.1.191). Catalysed by UDP-3-O-[3-hydroxymyristoyl] glucosamine N-acyltransferase: lpxD (LY180_00865).
4. UDP-2,3-bis(3-hydroxytetradecanoyl)glucosamine <=> Lipid X. UDP-2,3-bis(3-hydroxytetradecanoyl)glucosamine + H2O <=> UMP + Lipid X (R04549, EC 3.6.1.54). Catalysed by UDP-2,3-diacylglucosamine hydrolase: LY180_02950.
5. UDP-2,3-bis(3-hydroxytetradecanoyl)glucosamine + Lipid X <=> Lipid A disaccharide. UDP-2,3-bis(3-hydroxytetradecanoyl)glucosamine + Lipid X <=> UDP + Lipid A disaccharide (R04606, EC 2.4.1.182). Catalysed by lipid-A-disaccharide synthase: lpxB (LY180_00880).
6. Lipid A disaccharide <=> 2,3,2'3'-Tetrakis(3-hydroxytetradecanoyl)-D-glucosaminyl-1,6-beta-D-glucosamine 1,4'-bisphosphate. ATP + Lipid A disaccharide <=> ADP + 2,3,2'3'-Tetrakis(3-hydroxytetradecanoyl)-D-glucosaminyl-1,6-beta-D-glucosamine 1,4'-bisphosphate (R04657, EC 2.7.1.130). Catalysed by tetraacyldisaccharide 4'-kinase: lpxK (LY180_04805).
7. 2,3,2'3'-Tetrakis(3-hydroxytetradecanoyl)-D-glucosaminyl-1,6-beta-D-glucosamine 1,4'-bisphosphate <=> 3-Deoxy-D-manno-octulosonyl-lipid IV(A). 2,3,2'3'-Tetrakis(3-hydroxytetradecanoyl)-D-glucosaminyl-1,6-beta-D-glucosamine 1,4'-bisphosphate + CMP-3-deoxy-D-manno-octulosonate <=> 3-Deoxy-D-manno-octulosonyl-lipid IV(A) + CMP (R04658, EC 2.4.99.12). Catalysed by 3-deoxy-D-manno-octulosonic-acid transferase: LY180_18710.
8. 3-Deoxy-D-manno-octulosonyl-lipid IV(A) <=> KDO2-lipid IVA. 3-Deoxy-D-manno-octulosonyl-lipid IV(A) + CMP-3-deoxy-D-manno-octulosonate <=> KDO2-lipid IVA + CMP (R05074, EC 2.4.99.13). Catalysed by 3-deoxy-D-manno-octulosonic-acid transferase: LY180_18710.
9. KDO2-lipid IVA <=> Lauroyl-KDO2-lipid IV(A). Reaction R05146. No gene is listed for this step.
10. Lauroyl-KDO2-lipid IV(A) <=> KDO2-lipid A. Reaction R05075. No gene is listed for this step.

[Gluconeogenesis, oxaloacetate => fructose-6P (module M00003, complete in this genome)]
1. Oxaloacetate <=> Phosphoenolpyruvate. ATP + Oxaloacetate <=> ADP + Phosphoenolpyruvate + CO2 (R00341, EC 4.1.1.49). Catalysed by phosphoenolpyruvate carboxykinase (ATP): LY180_17445.
2. Phosphoenolpyruvate <=> 2-Phospho-D-glycerate. Reaction R00658 (eno), as in step 9 of module M00001.
3. 2-Phospho-D-glycerate <=> 3-Phospho-D-glycerate. Reaction R01518 (gpmA, LY180_18610, LY180_23065), as in step 8 of module M00001.
4. 3-Phospho-D-glycerate <=> 3-Phospho-D-glyceroyl phosphate. Reaction R01512 (LY180_15060), as in step 7 of module M00001.
5. 3-Phospho-D-glyceroyl phosphate <=> D-Glyceraldehyde 3-phosphate. Reaction R01061 (LY180_07375, LY180_09260), as in step 6 of module M00001.
6. D-Glyceraldehyde 3-phosphate <=> Glycerone phosphate. Reaction R01015 (LY180_20555), as in step 5 of module M00001.
7. Glycerone phosphate + D-Glyceraldehyde 3-phosphate <=> D-Fructose 1,6-bisphosphate. Reaction R01068 (LY180_15055, LY180_10965), as in step 4 of module M00001.
8. D-Fructose 1,6-bisphosphate <=> D-Fructose 6-phosphate. D-Fructose 1,6-bisphosphate + H2O <=> D-Fructose 6-phosphate + Orthophosphate (R00762, EC 3.1.3.11). Catalysed by fructose-1,6-bisphosphatase II: LY180_15105, LY180_20585; fructose-1,6-bisphosphatase I: LY180_22225.

[Trans-cinnamate degradation, trans-cinnamate => acetyl-CoA (module M00545, complete in this genome)]
1. trans-Cinnamate <=> cis-3-(3-Carboxyethenyl)-3,5-cyclohexadiene-1,2-diol. trans-Cinnamate + Oxygen + NADH + H+ <=> cis-3-(3-Carboxyethenyl)-3,5-cyclohexadiene-1,2-diol + NAD+ (R06783, EC 1.14.12.19). Catalysed by 3-phenylpropionate/trans-cinnamate dioxygenase ferredoxin reductase component: LY180_13040; 3-phenylpropionate/trans-cinnamate dioxygenase subunit alpha: LY180_13020; 3-phenylpropionate/trans-cinnamate dioxygenase subunit beta: LY180_13025; 3-phenylpropionate/trans-cinnamate dioxygenase ferredoxin component: LY180_13030.
2. cis-3-(3-Carboxyethenyl)-3,5-cyclohexadiene-1,2-diol <=> trans-2,3-Dihydroxycinnamate. cis-3-(3-Carboxyethenyl)-3,5-cyclohexadiene-1,2-diol + NAD+ <=> trans-2,3-Dihydroxycinnamate + NADH + H+ (R06785, EC 1.3.1.87). Catalysed by 2,3-dihydroxy-2,3-dihydrophenylpropionate dehydrogenase: LY180_13035.
3. From the substrate of step 1: trans-Cinnamate <=> trans-3-Hydroxycinnamate. Reaction R06781. No gene is listed for this step.
4. trans-3-Hydroxycinnamate <=> trans-2,3-Dihydroxycinnamate. trans-3-Hydroxycinnamate + Oxygen + NADH + H+ <=> trans-2,3-Dihydroxycinnamate + H2O + NAD+ (R06787, EC 1.14.13.127). Catalysed by 3-(3-hydroxy-phenyl)propionate hydroxylase: mhpA (LY180_02125).
5. trans-2,3-Dihydroxycinnamate <=> 2-Hydroxy-6-ketononatrienedioate. trans-2,3-Dihydroxycinnamate + Oxygen <=> 2-Hydroxy-6-ketononatrienedioate (R06788, EC 1.13.11.16). Catalysed by 2,3-dihydroxyphenylpropionate 1,2-dioxygenase: mhpB (LY180_02130).
6. 2-Hydroxy-6-ketononatrienedioate <=> 2-Hydroxy-2,4-pentadienoate. 2-Hydroxy-6-ketononatrienedioate + H2O <=> 2-Hydroxy-2,4-pentadienoate + Fumarate (R06789, EC 3.7.1.14). Catalysed by 2-hydroxy-6-oxonona-2,4-dienedioate hydrolase: LY180_02135.
7. 2-Hydroxy-2,4-pentadienoate <=> 4-Hydroxy-2-oxopentanoate. 2-Hydroxy-2,4-pentadienoate + H2O <=> 4-Hydroxy-2-oxopentanoate (R02601, EC 4.2.1.80). Catalysed by 2-keto-4-pentenoate hydratase: LY180_02140.
8. 4-Hydroxy-2-oxopentanoate <=> Acetaldehyde. Acetaldehyde + Pyruvate <=> 4-Hydroxy-2-oxopentanoate (R00750, EC 4.1.3.39). Catalysed by 4-hydroxy 2-oxovalerate aldolase: LY180_02150.
9. Acetaldehyde <=> Acetyl-CoA. Acetaldehyde + CoA + NAD+ <=> Acetyl-CoA + NADH + H+ (R00228, EC 1.2.1.10). Catalysed by aldehyde dehydrogenase: LY180_12580; acetaldehyde dehydrogenase: LY180_02145.

[Siroheme biosynthesis, glutamyl-tRNA => siroheme (module M00846, complete in this genome)]
1. L-Glutamyl-tRNA(Glu) <=> (S)-4-Amino-5-oxopentanoate. Reaction R04109 (hemA), as in step 2 of module M00121.
2. (S)-4-Amino-5-oxopentanoate <=> 5-Aminolevulinate. Reaction R02272 (LY180_00750), as in step 3 of module M00121.
3. 5-Aminolevulinate <=> Porphobilinogen. Reaction R00036 (LY180_02230), as in step 4 of module M00121.
4. Porphobilinogen <=> Hydroxymethylbilane. Reaction R00084 (hemC), as in step 5 of module M00121.
5. Hydroxymethylbilane <=> Uroporphyrinogen III. Reaction R03165 (hemD), as in step 6 of module M00121.
6. Uroporphyrinogen III <=> Precorrin 2. 2 S-Adenosyl-L-methionine + Uroporphyrinogen III <=> 2 S-Adenosyl-L-homocysteine + Precorrin 2 (R03194, EC 2.1.1.107). Catalysed by uroporphyrin-III C-methyltransferase / precorrin-2 dehydrogenase / sirohydrochlorin ferrochelatase: cysG (LY180_17275); uroporphyrin-III C-methyltransferase: LY180_19695.
7. Precorrin 2 <=> Sirohydrochlorin. Precorrin 2 + NAD+ <=> Sirohydrochlorin + NADH + H+ (R03947, EC 1.3.1.76). Catalysed by uroporphyrin-III C-methyltransferase / precorrin-2 dehydrogenase / sirohydrochlorin ferrochelatase: cysG.
8. Sirohydrochlorin <=> Siroheme. Siroheme + 2 H+ <=> Fe2+ + Sirohydrochlorin (R02864, EC 4.99.1.4). Catalysed by uroporphyrin-III C-methyltransferase / precorrin-2 dehydrogenase / sirohydrochlorin ferrochelatase: cysG.

[Ubiquinone biosynthesis, O2-independent, prokaryotes, chorismate (+ polyprenyl-PP) => ubiquinol (module M00989, complete in this genome)]
1. Chorismate <=> 4-Hydroxybenzoate. Reaction R01302 (ubiC), as in step 1 of module M00117.
2. 4-Hydroxybenzoate + all-trans-Polyprenyl diphosphate <=> 4-Hydroxy-3-polyprenylbenzoate. Reaction R05000 (ubiA), as in step 2 of module M00117.
3. 4-Hydroxy-3-polyprenylbenzoate <=> 2-Polyprenylphenol. Reaction R04985 (LY180_19905, LY180_11975, LY180_13915), as in step 3 of module M00117.
4. 2-Polyprenylphenol <=> 2-Polyprenyl-6-hydroxyphenol. 2-Polyprenylphenol + Prephenate + Acceptor <=> 2-Polyprenyl-6-hydroxyphenol + Phenylpyruvate + CO2 + Reduced acceptor (R13439, EC 1.97.1.15). Catalysed by 2-(all-trans-polyprenyl)phenol 6-hydroxylase (prephenate) UbiU: LY180_16315; 2-(all-trans-polyprenyl)phenol 6-hydroxylase (prephenate) UbiV: LY180_16320.
5. 2-Polyprenyl-6-hydroxyphenol <=> 2-Polyprenyl-6-methoxyphenol. Reaction R08769 (LY180_11615), as in step 5 of module M00117.
6. 2-Polyprenyl-6-methoxyphenol <=> 2-Methoxy-6-all-trans-polyprenyl-1,4-benzoquinol. 2-Polyprenyl-6-methoxyphenol + Prephenate + Acceptor <=> 2-Methoxy-6-all-trans-polyprenyl-1,4-benzoquinol + Phenylpyruvate + CO2 + Reduced acceptor (R13440, EC 1.97.1.15). Catalysed by 2-(all-trans-polyprenyl)phenol 6-hydroxylase (prephenate) UbiU: LY180_16315; 2-(all-trans-polyprenyl)phenol 6-hydroxylase (prephenate) UbiV: LY180_16320.
7. 2-Methoxy-6-all-trans-polyprenyl-1,4-benzoquinol <=> 5-Methoxy-2-methyl-3-(all-trans-polyprenyl)benzene-1,4-diol. Reaction R09737 (ubiE), as in step 7 of module M00117.
8. 5-Methoxy-2-methyl-3-(all-trans-polyprenyl)benzene-1,4-diol <=> 3-Demethylubiquinol. 5-Methoxy-2-methyl-3-(all-trans-polyprenyl)benzene-1,4-diol + Prephenate + Acceptor <=> 3-Demethylubiquinol + Phenylpyruvate + CO2 + Reduced acceptor (R13441, EC 1.97.1.15). Catalysed by 2-(all-trans-polyprenyl)phenol 6-hydroxylase (prephenate) UbiU: LY180_16315; 2-(all-trans-polyprenyl)phenol 6-hydroxylase (prephenate) UbiV: LY180_16320.
9. 3-Demethylubiquinol <=> Ubiquinol. Reaction R12657 (LY180_11615), as in step 9 of module M00117.

[PreQ1 biosynthesis, GTP => 7-Aminomethyl-7-deazaguanine (module M00988, complete in this genome)]
1. GTP <=> Formamidopyrimidine nucleoside triphosphate. Reaction R00428 (LY180_11255), as in step 1 of module M00126.
2. Formamidopyrimidine nucleoside triphosphate <=> 2,5-Diaminopyrimidine nucleoside triphosphate. Reaction R05046 (LY180_11255), as in step 2 of module M00126.
3. 2,5-Diaminopyrimidine nucleoside triphosphate <=> 2,5-Diamino-6-(5'-triphosphoryl-3',4'-trihydroxy-2'-oxopentyl)-amino-4-oxopyrimidine. Reaction R05048 (LY180_11255), as in step 3 of module M00126.
4. 2,5-Diamino-6-(5'-triphosphoryl-3',4'-trihydroxy-2'-oxopentyl)-amino-4-oxopyrimidine <=> 7,8-Dihydroneopterin 3'-triphosphate. Reaction R04639 (LY180_11255), as in step 4 of module M00126.
5. 7,8-Dihydroneopterin 3'-triphosphate <=> 6-Carboxy-5,6,7,8-tetrahydropterin. 7,8-Dihydroneopterin 3'-triphosphate + H2O <=> 6-Carboxy-5,6,7,8-tetrahydropterin + Acetaldehyde + Triphosphate (R09959, EC 4.1.2.50). Catalysed by 6-pyruvoyltetrahydropterin/6-carboxytetrahydropterin synthase: LY180_14050.
6. 6-Carboxy-5,6,7,8-tetrahydropterin <=> 7-Carboxy-7-carbaguanine. 6-Carboxy-5,6,7,8-tetrahydropterin <=> 7-Carboxy-7-carbaguanine + Ammonia (R10002, EC 4.3.99.3). Catalysed by 7-carboxy-7-deazaguanine synthase: LY180_14105.
7. 7-Carboxy-7-carbaguanine <=> 7-Cyano-7-carbaguanine. 2 ATP + Ammonia + 7-Carboxy-7-carbaguanine <=> 2 AMP + 2 Diphosphate + 7-Cyano-7-carbaguanine (R09978, EC 6.3.4.20). Catalysed by 7-cyano-7-deazaguanine synthase: LY180_02565.
8. 7-Cyano-7-carbaguanine <=> 7-Aminomethyl-7-carbaguanine. 7-Aminomethyl-7-carbaguanine + 2 NADP+ <=> 7-Cyano-7-carbaguanine + 2 NADPH + 2 H+ (R07605, EC 1.7.1.13). Catalysed by 7-cyano-7-deazaguanine reductase: queF (LY180_14200).

[Methylcitrate cycle (module M00982, complete in this genome)]
1. Oxaloacetate + Propanoyl-CoA <=> 2-Methylcitrate. 2-Methylcitrate + CoA <=> Propanoyl-CoA + Oxaloacetate + H2O (R00931, EC 2.3.3.5). Catalysed by 2-methylcitrate synthase: LY180_02055.
2. 2-Methylcitrate <=> 2-Methyl-trans-aconitate. Reaction R11263. No gene is listed for this step.
3. 2-Methyl-trans-aconitate <=> (Z)-But-2-ene-1,2,3-tricarboxylate. Reaction R11264. No gene is listed for this step.
Alternative to steps 2-3: 2-Methylcitrate <=> (Z)-But-2-ene-1,2,3-tricarboxylate. 2-Methylcitrate <=> (Z)-But-2-ene-1,2,3-tricarboxylate + H2O (R04424, EC 4.2.1.79). Catalysed by 2-methylcitrate dehydratase: prpD (LY180_02060).
4. (Z)-But-2-ene-1,2,3-tricarboxylate <=> (2S,3R)-3-Hydroxybutane-1,2,3-tricarboxylate. (2S,3R)-3-Hydroxybutane-1,2,3-tricarboxylate <=> (Z)-But-2-ene-1,2,3-tricarboxylate + H2O (R04425, EC 4.2.1.99). Catalysed by aconitate hydratase 2 / 2-methylisocitrate dehydratase: LY180_00570; aconitate hydratase A / 2-methylisocitrate dehydratase: LY180_06490.
5. (2S,3R)-3-Hydroxybutane-1,2,3-tricarboxylate <=> Succinate. (2S,3R)-3-Hydroxybutane-1,2,3-tricarboxylate <=> Pyruvate + Succinate (R00409, EC 4.1.3.30). Catalysed by isocitrate/methylisocitrate lyase: LY180_21065; methylisocitrate lyase: prpB (LY180_02050).
6. Succinate <=> Fumarate. Reaction R02164 (sdhA, sdhB, sdhC, sdhD, LY180_21830), as in step 8 of module M00009.
7. Fumarate <=> (S)-Malate. Reaction R01082 (LY180_08730, LY180_08405, LY180_21650, fumC, LY180_15100), as in step 9 of module M00009.
8. (S)-Malate <=> Oxaloacetate. Reaction R00342 (LY180_16680), as in step 10 of module M00009. Alternatively: Reaction R00361 (LY180_11540), as in step 10 of module M00009.

[Shikimate pathway, phosphoenolpyruvate + erythrose-4P => chorismate (module M00022, complete in this genome)]
1. Phosphoenolpyruvate + D-Erythrose 4-phosphate <=> 2-Dehydro-3-deoxy-D-arabino-heptonate 7-phosphate. Phosphoenolpyruvate + D-Erythrose 4-phosphate + H2O <=> 2-Dehydro-3-deoxy-D-arabino-heptonate 7-phosphate + Orthophosphate (R01826, EC 2.5.1.54). Catalysed by 3-deoxy-7-phosphoheptulonate synthase: LY180_03975, LY180_08875, LY180_13335.
2. 2-Dehydro-3-deoxy-D-arabino-heptonate 7-phosphate <=> 3-Dehydroquinate. 2-Dehydro-3-deoxy-D-arabino-heptonate 7-phosphate <=> 3-Dehydroquinate + Orthophosphate (R03083, EC 4.2.3.4). Catalysed by 3-dehydroquinate synthase: aroB (LY180_17375).
3. 3-Dehydroquinate <=> 3-Dehydroshikimate. 3-Dehydroquinate <=> 3-Dehydroshikimate + H2O (R03084, EC 4.2.1.10). Catalysed by 3-dehydroquinate dehydratase I: LY180_08820.
4. 3-Dehydroshikimate <=> Shikimate. Shikimate + NADP+ <=> 3-Dehydroshikimate + NADPH + H+ (R02413, EC 1.1.1.25, 1.1.1.282). Catalysed by shikimate dehydrogenase: LY180_16905; quinate/shikimate dehydrogenase: LY180_08815.
5. Shikimate <=> Shikimate 3-phosphate. ATP + Shikimate <=> ADP + Shikimate 3-phosphate (R02412, EC 2.7.1.71). Catalysed by shikimate kinase: aroL (LY180_02265), LY180_17380.
6. Shikimate 3-phosphate <=> 5-O-(1-Carboxyvinyl)-3-phosphoshikimate. Phosphoenolpyruvate + Shikimate 3-phosphate <=> Orthophosphate + 5-O-(1-Carboxyvinyl)-3-phosphoshikimate (R03460, EC 2.5.1.19). Catalysed by 3-phosphoshikimate 1-carboxyvinyltransferase: LY180_04770.
7. 5-O-(1-Carboxyvinyl)-3-phosphoshikimate <=> Chorismate. 5-O-(1-Carboxyvinyl)-3-phosphoshikimate <=> Chorismate + Orthophosphate (R01714, EC 4.2.3.5). Catalysed by chorismate synthase: LY180_12065.

[Pyridoxal phosphate biosynthesis, erythrose-4P => pyridoxal-P (module M00124, complete in this genome)]
1. D-Erythrose 4-phosphate <=> 4-Phospho-D-erythronate. D-Erythrose 4-phosphate + NAD+ + H2O <=> 4-Phospho-D-erythronate + NADH + H+ (R01825, EC 1.2.1.72). Catalysed by D-erythrose 4-phosphate dehydrogenase: gapA (LY180_15065).
2. 4-Phospho-D-erythronate <=> 2-Oxo-3-hydroxy-4-phosphobutanoate. 4-Phospho-D-erythronate + NAD+ <=> 2-Oxo-3-hydroxy-4-phosphobutanoate + NADH + H+ (R04210, EC 1.1.1.290). Catalysed by erythronate-4-phosphate dehydrogenase: LY180_12020.
3. 2-Oxo-3-hydroxy-4-phosphobutanoate <=> O-Phospho-4-hydroxy-L-threonine. O-Phospho-4-hydroxy-L-threonine + 2-Oxoglutarate <=> 2-Oxo-3-hydroxy-4-phosphobutanoate + L-Glutamate (R05085, EC 2.6.1.52). Catalysed by phosphoserine aminotransferase: LY180_04765.
4. O-Phospho-4-hydroxy-L-threonine <=> 2-Amino-3-oxo-4-phosphonooxybutyrate. O-Phospho-4-hydroxy-L-threonine + NAD+ <=> 2-Amino-3-oxo-4-phosphonooxybutyrate + NADH + H+ (R05681, EC 1.1.1.262). Catalysed by 4-hydroxythreonine-4-phosphate dehydrogenase: pdxA (LY180_00265).
5. 2-Amino-3-oxo-4-phosphonooxybutyrate <=> 3-Amino-2-oxopropyl phosphate. 2-Amino-3-oxo-4-phosphonooxybutyrate <=> 3-Amino-2-oxopropyl phosphate + CO2 (R07406, EC 1.1.1.262). Catalysed by 4-hydroxythreonine-4-phosphate dehydrogenase: pdxA.
6. 3-Amino-2-oxopropyl phosphate <=> Pyridoxine phosphate. 3-Amino-2-oxopropyl phosphate + 1-Deoxy-D-xylulose 5-phosphate <=> Pyridoxine phosphate + Orthophosphate + 2 H2O (R05838, EC 2.6.99.2). Catalysed by pyridoxine 5-phosphate synthase: LY180_13155.
7. Pyridoxine phosphate <=> Pyridoxal phosphate. Pyridoxine phosphate + Oxygen <=> Hydrogen peroxide + Pyridoxal phosphate (R00278, EC 1.4.3.5). Catalysed by pyridoxamine 5'-phosphate oxidase: LY180_08545.

[Lysine degradation, bacteria, L-lysine => succinate (module M00956, complete in this genome)]
1. L-Lysine <=> Cadaverine. L-Lysine <=> Cadaverine + CO2 (R00462, EC 4.1.1.18). Catalysed by lysine decarboxylase: LY180_00900, LY180_21700.
2. Cadaverine <=> 5-Aminopentanal. Cadaverine + 2-Oxoglutarate <=> 5-Aminopentanal + L-Glutamate (R12214, EC 2.6.1.82). Catalysed by putrescine aminotransferase: LY180_15860.
3. 5-Aminopentanal <=> 5-Aminopentanoate. 5-Aminopentanal + NAD+ + H2O <=> 5-Aminopentanoate + NADH + H+ (R12215, EC 1.2.1.19). Catalysed by aminobutyraldehyde dehydrogenase: LY180_07500.
4. 5-Aminopentanoate <=> 5-Oxopentanoate. 5-Aminopentanoate + 2-Oxoglutarate <=> 5-Oxopentanoate + L-Glutamate (R02274, EC 2.6.1.48). Catalysed by 4-aminobutyrate aminotransferase / (S)-3-amino-2-methylpropionate transaminase / 5-aminovalerate transaminase: LY180_13485.
5. 5-Oxopentanoate <=> Glutarate. 5-Oxopentanoate + NAD+ + H2O <=> Glutarate + NADH + H+ (R02401, EC 1.2.1.20). Catalysed by succinate-semialdehyde dehydrogenase / glutarate-semialdehyde dehydrogenase: gabD (LY180_13480).
6. Glutarate + 2-Oxoglutarate <=> (S)-2-Hydroxyglutarate + Succinate. Glutarate + 2-Oxoglutarate + Oxygen <=> (S)-2-Hydroxyglutarate + Succinate + CO2 (R12216, EC 1.14.11.64). Catalysed by glutarate dioxygenase: LY180_13470.
7. (S)-2-Hydroxyglutarate <=> 2-Oxoglutarate. (S)-2-Hydroxyglutarate + Quinone <=> 2-Oxoglutarate + Hydroquinone (R12217, EC 1.1.5.13). Catalysed by (S)-2-hydroxyglutarate dehydrogenase: LY180_13475.

[UDP-MurNAc biosynthesis, Fru-6P => UDP-MurNAc (module M00995, complete in this genome)]
1. D-Fructose 6-phosphate <=> D-Glucosamine 6-phosphate. L-Glutamine + D-Fructose 6-phosphate <=> L-Glutamate + D-Glucosamine 6-phosphate (R00768, EC 2.6.1.16). Catalysed by glutamine---fructose-6-phosphate transaminase (isomerizing): LY180_19335.
2. D-Glucosamine 6-phosphate <=> alpha-D-Glucosamine 1-phosphate. alpha-D-Glucosamine 1-phosphate <=> D-Glucosamine 6-phosphate (R02060, EC 5.4.2.10). Catalysed by phosphoglucosamine mutase: glmM (LY180_16405).
3. alpha-D-Glucosamine 1-phosphate <=> N-Acetyl-alpha-D-glucosamine 1-phosphate. Acetyl-CoA + alpha-D-Glucosamine 1-phosphate <=> CoA + N-Acetyl-alpha-D-glucosamine 1-phosphate (R05332, EC 2.3.1.157). Catalysed by bifunctional UDP-N-acetylglucosamine pyrophosphorylase / glucosamine-1-phosphate N-acetyltransferase: glmU (LY180_19340).
4. N-Acetyl-alpha-D-glucosamine 1-phosphate <=> UDP-N-acetyl-alpha-D-glucosamine. UTP + N-Acetyl-alpha-D-glucosamine 1-phosphate <=> Diphosphate + UDP-N-acetyl-alpha-D-glucosamine (R00416, EC 2.7.7.23). Catalysed by bifunctional UDP-N-acetylglucosamine pyrophosphorylase / glucosamine-1-phosphate N-acetyltransferase: glmU.
5. UDP-N-acetyl-alpha-D-glucosamine <=> UDP-N-acetyl-3-(1-carboxyvinyl)-D-glucosamine. Phosphoenolpyruvate + UDP-N-acetyl-alpha-D-glucosamine <=> UDP-N-acetyl-3-(1-carboxyvinyl)-D-glucosamine + Orthophosphate (R00660, EC 2.5.1.7). Catalysed by UDP-N-acetylglucosamine 1-carboxyvinyltransferase: LY180_16470.
6. UDP-N-acetyl-3-(1-carboxyvinyl)-D-glucosamine <=> UDP-N-acetylmuramate. UDP-N-acetylmuramate + NAD+ <=> UDP-N-acetyl-3-(1-carboxyvinyl)-D-glucosamine + NADH + H+ (R03191, EC 1.3.1.98). Catalysed by UDP-N-acetylmuramate dehydrogenase: murB (LY180_20840). Alternatively: UDP-N-acetylmuramate + NADP+ <=> UDP-N-acetyl-3-(1-carboxyvinyl)-D-glucosamine + NADPH + H+ (R03192, EC 1.3.1.98). Catalysed by UDP-N-acetylmuramate dehydrogenase: murB.

[Tryptophan biosynthesis, chorismate => tryptophan (module M00023, complete in this genome)]
1. Chorismate <=> Anthranilate. Chorismate + Ammonia <=> Anthranilate + Pyruvate + H2O (R00985, EC 4.1.3.27). Catalysed by anthranilate synthase component I: LY180_06425; anthranilate synthase/phosphoribosyltransferase: LY180_06420. Alternatively: Chorismate + L-Glutamine <=> Anthranilate + Pyruvate + L-Glutamate (R00986, EC 4.1.3.27). Catalysed by anthranilate synthase component I: LY180_06425; anthranilate synthase/phosphoribosyltransferase: LY180_06420.
2. Anthranilate <=> N-(5-Phospho-D-ribosyl)anthranilate. N-(5-Phospho-D-ribosyl)anthranilate + Diphosphate <=> Anthranilate + 5-Phospho-alpha-D-ribose 1-diphosphate (R01073, EC 2.4.2.18). Catalysed by anthranilate synthase/phosphoribosyltransferase: LY180_06420.
3. N-(5-Phospho-D-ribosyl)anthranilate <=> 1-(2-Carboxyphenylamino)-1-deoxy-D-ribulose 5-phosphate (R03509, EC 5.3.1.24). Catalysed by indole-3-glycerol phosphate synthase / phosphoribosylanthranilate isomerase: LY180_06415.
4. 1-(2-Carboxyphenylamino)-1-deoxy-D-ribulose 5-phosphate <=> Indoleglycerol phosphate. 1-(2-Carboxyphenylamino)-1-deoxy-D-ribulose 5-phosphate <=> Indoleglycerol phosphate + CO2 + H2O (R03508, EC 4.1.1.48). Catalysed by indole-3-glycerol phosphate synthase / phosphoribosylanthranilate isomerase: LY180_06415.
5. Indoleglycerol phosphate <=> L-Tryptophan. L-Serine + Indoleglycerol phosphate <=> L-Tryptophan + D-Glyceraldehyde 3-phosphate + H2O (R02722, EC 4.2.1.20). Catalysed by tryptophan synthase alpha chain: LY180_06405; tryptophan synthase beta chain: LY180_06410.

[De novo pyrimidine biosynthesis, glutamine (+ PRPP) => UMP (module M00051, complete in this genome)]
1. L-Glutamine <=> Carbamoyl phosphate. 2 ATP + L-Glutamine + HCO3- + H2O <=> 2 ADP + Orthophosphate + L-Glutamate + Carbamoyl phosphate (R00575, EC 6.3.5.5). Catalysed by carbamoyl-phosphate synthase large subunit: carB (LY180_00170); carbamoyl-phosphate synthase small subunit: LY180_00165.
2. Carbamoyl phosphate <=> N-Carbamoyl-L-aspartate. Carbamoyl phosphate + L-Aspartate <=> Orthophosphate + N-Carbamoyl-L-aspartate (R01397, EC 2.1.3.2). Catalysed by aspartate carbamoyltransferase catalytic subunit: LY180_22295; aspartate carbamoyltransferase regulatory subunit: LY180_22290.
3. N-Carbamoyl-L-aspartate <=> (S)-Dihydroorotate. (S)-Dihydroorotate + H2O <=> N-Carbamoyl-L-aspartate (R01993, EC 3.5.2.3). Catalysed by dihydroorotase: LY180_05515.
4. (S)-Dihydroorotate <=> Orotate. (S)-Dihydroorotate + Quinone <=> Orotate + Hydroquinone (R01868, EC 1.3.5.2). Catalysed by dihydroorotate dehydrogenase: LY180_04965.
5. Orotate + 5-Phospho-alpha-D-ribose 1-diphosphate <=> Orotidine 5'-phosphate. Orotidine 5'-phosphate + Diphosphate <=> Orotate + 5-Phospho-alpha-D-ribose 1-diphosphate (R01870, EC 2.4.2.10). Catalysed by orotate phosphoribosyltransferase: pyrE (LY180_18755).
6. Orotidine 5'-phosphate <=> UMP. Orotidine 5'-phosphate <=> UMP + CO2 (R00965, EC 4.1.1.23). Catalysed by orotidine-5'-phosphate decarboxylase: LY180_06515.

[Glyoxylate cycle (module M00012, complete in this genome)]
1. Acetyl-CoA + Oxaloacetate <=> Citrate. Reaction R00351 (gltA, LY180_02055), as in step 1 of module M00009.
2. Citrate <=> cis-Aconitate. Reaction R01325 (LY180_00570, LY180_06490), as in step 2 of module M00009.
3. cis-Aconitate <=> Isocitrate. Reaction R01900 (LY180_00570, LY180_06490), as in step 2 of module M00009.
4. Isocitrate <=> Glyoxylate. Isocitrate <=> Succinate + Glyoxylate (R00479, EC 4.1.3.1). Catalysed by isocitrate/methylisocitrate lyase: LY180_21065.
5. Acetyl-CoA + Glyoxylate <=> (S)-Malate. (S)-Malate + CoA <=> Acetyl-CoA + H2O + Glyoxylate (R00472, EC 2.3.3.9). Catalysed by malate synthase: LY180_15375, LY180_21060.
6. (S)-Malate <=> Oxaloacetate. Reaction R00342 (LY180_16680), as in step 10 of module M00009.

[Und-P-alpha-L-Ara4N biosynthesis, UDP-Glc => UDP-L-Ara4FN => Und-P-alpha-L-Ara4N (module M00761, complete in this genome)]
1. UDP-glucose <=> UDP-glucuronate. UDP-glucose + H2O + 2 NAD+ <=> UDP-glucuronate + 2 NADH + 2 H+ (R00286, EC 1.1.1.22). Catalysed by UDPglucose 6-dehydrogenase: LY180_10435.
2. UDP-glucuronate <=> UDP-L-Ara4O. UDP-glucuronate + NAD+ <=> UDP-L-Ara4O + CO2 + NADH + H+ (R07658, EC 1.1.1.305). Catalysed by UDP-4-amino-4-deoxy-L-arabinose formyltransferase / UDP-glucuronic acid dehydrogenase (UDP-4-keto-hexauronic acid decarboxylating): LY180_11710.
3. UDP-L-Ara4O <=> UDP-L-Ara4N. UDP-L-Ara4O + L-Glutamate <=> UDP-L-Ara4N + 2-Oxoglutarate (R07659, EC 2.6.1.87). Catalysed by UDP-4-amino-4-deoxy-L-arabinose-oxoglutarate aminotransferase: LY180_11700.
4. UDP-L-Ara4N <=> UDP-L-Ara4FN. 10-Formyltetrahydrofolate + UDP-L-Ara4N <=> Tetrahydrofolate + UDP-L-Ara4FN (R07660, EC 2.1.2.13). Catalysed by UDP-4-amino-4-deoxy-L-arabinose formyltransferase / UDP-glucuronic acid dehydrogenase (UDP-4-keto-hexauronic acid decarboxylating): LY180_11710.
5. UDP-L-Ara4FN <=> Undecaprenyl phosphate alpha-L-Ara4FN. UDP-L-Ara4FN + di-trans,poly-cis-Undecaprenyl phosphate <=> Undecaprenyl phosphate alpha-L-Ara4FN + UDP (R07661, EC 2.4.2.53). Catalysed by undecaprenyl-phosphate 4-deoxy-4-formamido-L-arabinose transferase: LY180_11705.
6. Undecaprenyl phosphate alpha-L-Ara4FN <=> Undecaprenyl phosphate alpha-L-Ara4N. Undecaprenyl phosphate alpha-L-Ara4FN + H2O <=> Undecaprenyl phosphate alpha-L-Ara4N + Formate (R07662, EC 3.5.1.-). Catalysed by undecaprenyl phosphate-alpha-L-ara4FN deformylase: LY180_11715.

[Pyrimidine deoxyribonucleotide biosynthesis, UDP => dTTP (module M00938, complete in this genome)]
1. UDP <=> dUDP. Reaction R02018 (LY180_11625, LY180_13550, LY180_11630, LY180_13555), as in step 7 of module M00053.
2. dUDP <=> dUTP. Reaction R02331 (LY180_12910), as in step 8 of module M00053.
3. dUTP <=> dUMP. dUTP + H2O <=> dUMP + Diphosphate (R02100, EC 3.6.1.23). Catalysed by dUTP diphosphatase: LY180_18745.
4. dUMP <=> dTMP. dUMP + 5,10-Methylenetetrahydrofolate <=> Dihydrofolate + dTMP (R02101, EC 2.1.1.45). Catalysed by thymidylate synthase: LY180_14515.
